Thiamine metabolism - Yersinia pseudotuberculosis YPIII (serotype O:3)
KEGG pathway ypy00730
Organism: Yersinia pseudotuberculosis YPIII (serotype O:3) (Prokaryotes > Bacteria > Enterobacteria > Yersinia)
Genes are placed on KEGG's reference pathway by orthology. The organism may not use every step.
Class: Metabolism > Metabolism of cofactors and vitamins

## Thiamine biosynthesis, prokaryotes, AIR (+ DXP/tyrosine) => TMP/TPP (module M00127, complete in this genome)
Step 1: Sulfur-carrier protein => Adenylyl-[sulfur-carrier protein]. Sulfur-carrier protein + ATP <=> Adenylyl-[sulfur-carrier protein] + Diphosphate (R07459, EC 2.7.7.73). Catalysed by sulfur carrier protein ThiS adenylyltransferase: YPK_0345.
Step 2: Adenylyl-[sulfur-carrier protein] => Thiocarboxy-[sulfur-carrier protein]. [Enzyme]-S-sulfanylcysteine + Adenylyl-[sulfur-carrier protein] + Reduced acceptor <=> AMP + Thiocarboxy-[sulfur-carrier protein] + [Enzyme]-cysteine + Acceptor (R07461, EC 2.8.1.4). Catalysed by tRNA uracil 4-sulfurtransferase: YPK_3250.
Step 3: New starting compound: L-Tyrosine => Iminoglycine. L-Tyrosine + S-Adenosyl-L-methionine + Reduced acceptor <=> Iminoglycine + 4-Cresol + 5'-Deoxyadenosine + L-Methionine + Acceptor (R10246, EC 4.1.99.19). Catalysed by 2-iminoacetate synthase: YPK_0342.
Step 4: 1-Deoxy-D-xylulose 5-phosphate + Iminoglycine + Thiocarboxy-[sulfur-carrier protein] => 2-[(2R,5Z)-2-Carboxy-4-methylthiazol-5(2H)-ylidene]ethyl phosphate. 1-Deoxy-D-xylulose 5-phosphate + Iminoglycine + Thiocarboxy-[sulfur-carrier protein] <=> 2-[(2R,5Z)-2-Carboxy-4-methylthiazol-5(2H)-ylidene]ethyl phosphate + Sulfur-carrier protein + 2 H2O (R10247, EC 2.8.1.10). Catalysed by thiazole synthase: YPK_0343.
Step 5: 2-[(2R,5Z)-2-Carboxy-4-methylthiazol-5(2H)-ylidene]ethyl phosphate => 2-(2-Carboxy-4-methylthiazol-5-yl)ethyl phosphate. Reaction R09977. No gene is listed for this step.
Step 6: New starting compound: Aminoimidazole ribotide => 4-Amino-2-methyl-5-(phosphooxymethyl)pyrimidine. Aminoimidazole ribotide + S-Adenosyl-L-methionine <=> 4-Amino-2-methyl-5-(phosphooxymethyl)pyrimidine + 5'-Deoxyadenosine + L-Methionine + Formate + CO (R03472, EC 4.1.99.17). Catalysed by phosphomethylpyrimidine synthase: YPK_0347.
Step 7: 4-Amino-2-methyl-5-(phosphooxymethyl)pyrimidine => 4-Amino-5-hydroxymethyl-2-methylpyrimidine diphosphate. ATP + 4-Amino-2-methyl-5-(phosphooxymethyl)pyrimidine <=> ADP + 4-Amino-5-hydroxymethyl-2-methylpyrimidine diphosphate (R04509, EC 2.7.4.7). Catalysed by hydroxymethylpyrimidine/phosphomethylpyrimidine kinase: YPK_1321.
Step 8: 4-Amino-5-hydroxymethyl-2-methylpyrimidine diphosphate + 2-(2-Carboxy-4-methylthiazol-5-yl)ethyl phosphate => Thiamin monophosphate. 4-Amino-5-hydroxymethyl-2-methylpyrimidine diphosphate + 2-(2-Carboxy-4-methylthiazol-5-yl)ethyl phosphate <=> Thiamin monophosphate + Diphosphate + CO2 (R10712, EC 2.5.1.3). Catalysed by thiamine-phosphate pyrophosphorylase: YPK_0346.
Step 9: Thiamin monophosphate => Thiamin diphosphate. ATP + Thiamin monophosphate <=> ADP + Thiamin diphosphate (R00617, EC 2.7.4.16). Catalysed by thiamine-monophosphate kinase: YPK_3255.

## Thiamine salvage pathway, HMP/HET => TMP (module M00899, partly present)
Step 1: 5-(2-Hydroxyethyl)-4-methylthiazole => 4-Methyl-5-(2-phosphooxyethyl)thiazole. Reaction R04448. No gene is listed for this step.
Step 2: New starting compound: 4-Amino-5-hydroxymethyl-2-methylpyrimidine => 4-Amino-2-methyl-5-(phosphooxymethyl)pyrimidine. ATP + 4-Amino-5-hydroxymethyl-2-methylpyrimidine <=> ADP + 4-Amino-2-methyl-5-(phosphooxymethyl)pyrimidine (R03471, EC 2.7.1.49). Catalysed by hydroxymethylpyrimidine/phosphomethylpyrimidine kinase: YPK_1321.
Step 3: 4-Amino-2-methyl-5-(phosphooxymethyl)pyrimidine => 4-Amino-5-hydroxymethyl-2-methylpyrimidine diphosphate. Reaction R04509 (YPK_1321), as in step 7 of module M00127.
Step 4: 4-Amino-5-hydroxymethyl-2-methylpyrimidine diphosphate + 4-Methyl-5-(2-phosphooxyethyl)thiazole => Thiamin monophosphate. 4-Amino-5-hydroxymethyl-2-methylpyrimidine diphosphate + 4-Methyl-5-(2-phosphooxyethyl)thiazole <=> Diphosphate + Thiamin monophosphate (R03223, EC 2.5.1.3). Catalysed by thiamine-phosphate pyrophosphorylase: YPK_0346.

## Further reactions
Thiamin monophosphate => Thiamine. Thiamin monophosphate + H2O <=> Thiamine + Orthophosphate (R02135, EC 3.1.3.1, 3.1.3.100). Catalysed by alkaline phosphatase: YPK_1946; ribosome biogenesis GTPase / thiamine phosphate phosphatase: YPK_3809.
Thiamin diphosphate => Thiamin monophosphate. Thiamin diphosphate + H2O <=> Thiamin monophosphate + Orthophosphate (R00615, EC 3.6.1.-). Catalysed by ribosome biogenesis GTPase / thiamine phosphate phosphatase: YPK_3809.
Thiamin diphosphate => Thiamin triphosphate. Thiamin diphosphate + ADP <=> Thiamin triphosphate + AMP (R11319, EC 2.7.4.3). Catalysed by adenylate kinase: YPK_3194.
Thiamine => Thiamin monophosphate. ATP + Thiamine <=> ADP + Thiamin monophosphate (R02134, EC 2.7.1.89). Catalysed by thiamine kinase: YPK_1699.
D-Glyceraldehyde 3-phosphate + Pyruvate => 1-Deoxy-D-xylulose 5-phosphate. Pyruvate + D-Glyceraldehyde 3-phosphate <=> 1-Deoxy-D-xylulose 5-phosphate + CO2 (R05636, EC 2.2.1.7). Catalysed by 1-deoxy-D-xylulose-5-phosphate synthase: YPK_3253.
[Enzyme]-cysteine + L-Cysteine => [Enzyme]-S-sulfanylcysteine. [Enzyme]-cysteine + L-Cysteine <=> [Enzyme]-S-sulfanylcysteine + L-Alanine (R07460, EC 2.8.1.7). Catalysed by cysteine desulfurase: YPK_2115, YPK_1276.

## Modules complete in this genome
Thiamine biosynthesis, prokaryotes, AIR (+ DXP/tyrosine) => TMP/TPP (M00127)
